AGORA2 Salmonella enterica subsp enterica serovar Typhi str CT18: Unassigned
Organism: Salmonella enterica subsp enterica serovar Typhi str CT18
6 reactions and 17 genes.

1. Oxaloacetate Decarboxylase (OAADC), EC 1.1.1.38, 1.1.1.40, 4.1.1.-, 4.1.1.3
   H+ + Oxaloacetate => CO2 + Pyruvate  (cytosol)
   Genes: (STY0065 or STY3533) or (STY3532 or STY0064) or (STY0063 or STY3531)

2. Propanoate:CoA ligase (AMP-forming) irreversible (r0318i)
   ATP + H+ + Propionate => Propinol adenylate + Diphosphate  (cytosol)
   Genes: NP_458573.1 or STY4473

3. Propinol Adenylate:Coa Ligase (AMP-Forming) Ec:6.2.1.17 Ec:6.2.1.1 (r0220)
   Propinol adenylate + CoA <=> AMP + H+ + Propanoyl-CoA  (cytosol)
   Genes: NP_458573.1 or STY4473

4. ATP:(R)-Glycerate 3-Phosphotransferase Ec:2.7.1.31 (r0339)
   ATP + D-glycerate => 3-Phospho-D-glycerate + ADP + H+  (cytosol)
   Genes: (STY2730 or NP_457633.1 or NP_455117.1 or NP_457026.1 or NP_457355.1 or STY3097 or STY0573) or STY2672

5. Isocitrate:NADP+ Oxidoreductase (Decarboxylating) Ec:1.1.1.42 (r0422)
   Isocitrate + NADP+ <=> oxalatosuccinate(3-) + H+ + NADPH  (cytosol)
   Genes: STY1278

6. Oxalosuccinate:NADP+ Oxidoreductase (Decarboxylating) Ec:1.1.1.42 (r0082)
   oxalatosuccinate(3-) + H+ => 2-Oxoglutarate + CO2  (cytosol)
   Genes: STY1278

Genes: STY0065, STY3533, STY3532, STY0064, STY0063, STY3531, STY1278, NP_458573.1, STY4473, STY2730, NP_457633.1, NP_455117.1, NP_457026.1, NP_457355.1, STY3097, STY0573, STY2672